Lactobacillus plantarum strain 1 (Tjmoutinho/Lactobacillus): Glycerolipid metabolism
Organism: Lactiplantibacillus plantarum
4 reactions and 9 genes.
The model file names no subsystems; reactions are grouped by the subsystem or pathway that their identifiers have in BiGG, VMH, KEGG or MetaCyc, so a group may be only a fragment of its pathway.

- ATP + Glycerol <-> ADP + H+ + Glycerol-3-phosphate in the cytosol. ATP:glycerol 3-phosphotransferase (EC 2.7.1.30), encoded by 1590_._240_._peg_._335 or 1590_._240_._peg_._727.
- NAD + Glycerol <-> NADH + H+ + D-Glyceraldehyde in the cytosol. Glycerol:NAD+ oxidoreductase (EC 1.1.1.-, 1.1.1.1, 1.1.1.21), encoded by 1590_._240_._peg_._1195 or 1590_._240_._peg_._1879 or 1590_._240_._peg_._2055 or 1590_._240_._peg_._2556 or 1590_._240_._peg_._299.
- H2O + NAD + D-Glyceraldehyde -> NADH + 2 H+ + Glycerate in the cytosol. D-Glyceraldehyde:NAD+ oxidoreductase (EC 1.2.1.3), encoded by 1590_._240_._peg_._43.
- NAD + 1,3-Propanediol <-> NADH + H+ + 3-Hydroxypropanal in the cytosol. propane-1,3-diol:NAD+ 1-oxidoreductase (EC 1.1.1.202), encoded by 1590_._240_._peg_._1196 or 1590_._240_._peg_._1196.